One subsystem of bin2_IDBA_re-assembly_contigs.fa_assembly.RAST.mdl (vicru93/Community-scale-metabolic-modelling-in-AD), a genome-scale metabolic model of an organism or community that the file does not name: 6 reactions and 8 genes.
The model file names no subsystems; reactions are grouped by the subsystem or pathway that their identifiers have in BiGG, VMH, KEGG or MetaCyc, so a group may be only a fragment of its pathway.

- ATP + Ala-Ala + UDP-N-acetylmuramoyl-L-alanyl-gamma-D-glutamyl-L-lysine => ADP + Phosphate + H+ + UDPMurAc(oyl-L-Ala-D-gamma-Glu-L-Lys-D-Ala-D-Ala) in the cytosol. UDP-N-acetylmuramoyl-L-alanyl-D-glutamyl-L-lysine:alanyl-D-alanine (EC 6.3.2.10), encoded by bin2_IDBA_re-assembly_contigs.fa_assembly.RAST.CDS.526_mRNA and bin2_IDBA_re-assembly_contigs.fa_assembly.RAST.CDS.526.
- Undecaprenylphosphate + UDPMurAc(oyl-L-Ala-D-gamma-Glu-L-Lys-D-Ala-D-Ala) <=> UMP + MurAc(oyl-L-Ala-D-gamma-Glu-L-Lys-D-Ala-D-Ala)-diphospho- undecaprenol in the cytosol. UDPMurAc(oyl-L-Ala-D-gamma-Glu-L-Lys-D-Ala-D-Ala):undecaprenyl-phosphate phospho-N-acetylmuramoyl-pentapeptide-transferase (EC 2.7.8.13), encoded by bin2_IDBA_re-assembly_contigs.fa_assembly.RAST.CDS.527_mRNA and bin2_IDBA_re-assembly_contigs.fa_assembly.RAST.CDS.527.
- Undecaprenylphosphate + UDP-N-acetylmuramoyl-L-alanyl-D-glutamyl-6-carboxy-L-lysyl-D-alanyl- D-alanine <=> UMP + Undecaprenyl-diphospho-N-acetylmuramoyl-L-alanyl-D-glutamyl-meso-2-6-diaminopimeloyl-D-alanyl-D-alanine in the cytosol. UDP-N-acetylmuramoyl-L-alanyl-gamma-D-glutamyl-meso-2,6-diaminopimeloyl-D-alanyl-D-alanine:undecaprenyl-phosphate phospho-N-acetylmuramoyl-pentapeptide-transferase (EC 2.7.8.13), encoded by bin2_IDBA_re-assembly_contigs.fa_assembly.RAST.CDS.527_mRNA and bin2_IDBA_re-assembly_contigs.fa_assembly.RAST.CDS.527.
- UDP-N-acetylglucosamine + Undecaprenyl-diphospho-N-acetylmuramoyl-L-alanyl-D-glutamyl-meso-2-6-diaminopimeloyl-D-alanyl-D-alanine <=> UDP + Undecaprenyl-diphospho-N-acetylmuramoyl--N-acetylglucosamine-L-ala-D-glu-meso-2-6-diaminopimeloyl-D-ala-D-ala in the cytosol. UDP-N-acetyl-D-glucosamine:undecaprenyl-diphospho-N-acetylmuramoyl-L-alanyl-gamma-D-glutamyl-meso-2,6-diaminopimeloyl-D-alanyl-D-alanine 4-beta-N-acetylglucosaminlytransferase (EC 2.4.1.227), encoded by bin2_IDBA_re-assembly_contigs.fa_assembly.RAST.CDS.1444_mRNA and bin2_IDBA_re-assembly_contigs.fa_assembly.RAST.CDS.1444.
- UDP-N-acetylglucosamine + MurAc(oyl-L-Ala-D-gamma-Glu-L-Lys-D-Ala-D-Ala)-diphospho- undecaprenol <=> UDP + Undecaprenyl-diphospho-N-acetylmuramoyl-(N-acetylglucosamine)-L-alanyl-gamma-D-glutamyl-L-lysyl-D-alanyl-D-alanine in the cytosol. UDP-N-acetyl-D-glucosamine:N-acetyl-alpha-D-muramyl(oyl-L-Ala-gamma-D-Glu-L-Lys-D-Ala-D-Ala)-diphosphoundecaprenol 4-beta-N-acetylglucosaminlytransferase (EC 2.4.1.227), encoded by bin2_IDBA_re-assembly_contigs.fa_assembly.RAST.CDS.1444_mRNA and bin2_IDBA_re-assembly_contigs.fa_assembly.RAST.CDS.1444.
- H2O + Bactoprenyl diphosphate => Phosphate + 2 H+ + Undecaprenylphosphate in the cytosol. Undecaprenyl-diphosphate phosphohydrolase (EC 3.6.1.27), encoded by bin2_IDBA_re-assembly_contigs.fa_assembly.RAST.CDS.1326 and bin2_IDBA_re-assembly_contigs.fa_assembly.RAST.CDS.1326_mRNA.

Genes: bin2_IDBA_re-assembly_contigs.fa_assembly.RAST.CDS.1444_mRNA, bin2_IDBA_re-assembly_contigs.fa_assembly.RAST.CDS.1444, bin2_IDBA_re-assembly_contigs.fa_assembly.RAST.CDS.527_mRNA, bin2_IDBA_re-assembly_contigs.fa_assembly.RAST.CDS.527, bin2_IDBA_re-assembly_contigs.fa_assembly.RAST.CDS.526_mRNA, bin2_IDBA_re-assembly_contigs.fa_assembly.RAST.CDS.526, bin2_IDBA_re-assembly_contigs.fa_assembly.RAST.CDS.1326, bin2_IDBA_re-assembly_contigs.fa_assembly.RAST.CDS.1326_mRNA

Subsystem: Peptidoglycan biosynthesis